A KEGG organism pathway
Organism: Georgenia sp. TF02-10 (Prokaryotes > Bacteria > Actinomycetota > Georgenia)
The steps and any description are KEGG's general ones. This genome's genes are matched to them by orthology.
Only part of this genome's gene assignments is listed here.

[Reaction sequence 1]
1. D-Fructose 6-phosphate + D-Glyceraldehyde 3-phosphate <=> D-Erythrose 4-phosphate + D-Xylulose 5-phosphate (R01067, EC 2.2.1.1). Catalysed by transketolase: tkt (MF406_08430).
2. D-Erythrose 4-phosphate + D-Fructose 6-phosphate <=> Sedoheptulose 7-phosphate + D-Glyceraldehyde 3-phosphate. Sedoheptulose 7-phosphate + D-Glyceraldehyde 3-phosphate <=> D-Erythrose 4-phosphate + D-Fructose 6-phosphate (R08575, EC 2.2.1.2). Catalysed by transaldolase: tal (MF406_08425).
3. Sedoheptulose 7-phosphate + D-Glyceraldehyde 3-phosphate <=> D-Ribose 5-phosphate + D-Xylulose 5-phosphate (R01641, EC 2.2.1.1). Catalysed by transketolase: tkt.
4. D-Xylulose 5-phosphate <=> D-Ribulose 5-phosphate. D-Ribulose 5-phosphate <=> D-Xylulose 5-phosphate (R01529, EC 5.1.3.1). Catalysed by ribulose-phosphate 3-epimerase: rpe (MF406_09180).
5. D-Ribulose 5-phosphate <=> D-Ribose 5-phosphate. D-Ribose 5-phosphate <=> D-Ribulose 5-phosphate (R01056, EC 5.3.1.6). Catalysed by ribose 5-phosphate isomerase B: MF406_03710.

[Reaction sequence 2 (genes listed for only part of it)]
1. CO2 + D-Ribulose 1,5-bisphosphate <=> 3-Phospho-D-glycerate. Reaction R00024.
2. 3-Phospho-D-glycerate <=> 3-Phospho-D-glyceroyl phosphate. ATP + 3-Phospho-D-glycerate <=> ADP + 3-Phospho-D-glyceroyl phosphate (R01512, EC 2.7.2.3). Catalysed by phosphoglycerate kinase: MF406_08370.
3. 3-Phospho-D-glyceroyl phosphate <=> D-Glyceraldehyde 3-phosphate. D-Glyceraldehyde 3-phosphate + Orthophosphate + NAD+ <=> 3-Phospho-D-glyceroyl phosphate + NADH + H+ (R01061, EC 1.2.1.12). Catalysed by glyceraldehyde 3-phosphate dehydrogenase (phosphorylating): gap (MF406_08365).
4. D-Glyceraldehyde 3-phosphate <=> Glycerone phosphate (R01015, EC 5.3.1.1). Catalysed by triosephosphate isomerase (TIM): tpiA (MF406_08375).
5. D-Glyceraldehyde 3-phosphate + Glycerone phosphate <=> D-Fructose 1,6-bisphosphate. D-Fructose 1,6-bisphosphate <=> Glycerone phosphate + D-Glyceraldehyde 3-phosphate (R01068, EC 4.1.2.13). Catalysed by fructose-bisphosphate aldolase, class II: MF406_02525.
6. D-Fructose 1,6-bisphosphate <=> D-Fructose 6-phosphate. Reaction R00762.
7. D-Fructose 6-phosphate + D-Glyceraldehyde 3-phosphate <=> D-Erythrose 4-phosphate + D-Xylulose 5-phosphate. Reaction R01067 (tkt), as in step 1 of reaction sequence 1.
8. D-Erythrose 4-phosphate + Glycerone phosphate <=> Sedoheptulose 1,7-bisphosphate. Sedoheptulose 1,7-bisphosphate <=> Glycerone phosphate + D-Erythrose 4-phosphate (R01829, EC 4.1.2.13). Catalysed by fructose-bisphosphate aldolase, class II: MF406_02525.
9. From the product of step 7: D-Erythrose 4-phosphate + D-Fructose 6-phosphate <=> Sedoheptulose 7-phosphate + D-Glyceraldehyde 3-phosphate. Reaction R08575 (tal), as in step 2 of reaction sequence 1.
10. From the product of step 8: Sedoheptulose 1,7-bisphosphate <=> Sedoheptulose 7-phosphate. Reaction R01845.
11. Sedoheptulose 7-phosphate + D-Glyceraldehyde 3-phosphate <=> D-Ribose 5-phosphate + D-Xylulose 5-phosphate. Reaction R01641 (tkt), as in step 3 of reaction sequence 1.
12. D-Ribose 5-phosphate <=> D-Ribulose 5-phosphate. Reaction R01056 (MF406_03710), as in step 5 of reaction sequence 1.
13. From the product of step 11: D-Xylulose 5-phosphate <=> D-Ribulose 5-phosphate. Reaction R01529 (rpe), as in step 4 of reaction sequence 1.
14. D-Ribulose 5-phosphate <=> D-Ribulose 1,5-bisphosphate. Reaction R01523.

[Reaction sequence 3 (genes listed for only part of it)]
1. beta-D-Glucose 6-phosphate <=> D-Glucono-1,5-lactone 6-phosphate. beta-D-Glucose 6-phosphate + NADP+ <=> D-Glucono-1,5-lactone 6-phosphate + NADPH + H+ (R02736, EC 1.1.1.363, 1.1.1.49). Catalysed by glucose-6-phosphate 1-dehydrogenase: zwf (MF406_08415). Alternatively: beta-D-Glucose 6-phosphate + NAD+ <=> D-Glucono-1,5-lactone 6-phosphate + NADH + H+ (R10907, EC 1.1.1.363). Catalysed by glucose-6-phosphate 1-dehydrogenase: zwf.
2. D-Glucono-1,5-lactone 6-phosphate <=> 6-Phospho-D-gluconate. Reaction R02035.
3. 6-Phospho-D-gluconate <=> D-Ribulose 5-phosphate. 6-Phospho-D-gluconate + NADP+ <=> D-Ribulose 5-phosphate + CO2 + NADPH + H+ (R01528, EC 1.1.1.44). Catalysed by 6-phosphogluconate dehydrogenase: gnd (MF406_01350), gndA (MF406_17185). Alternatively: 6-Phospho-D-gluconate + NAD+ <=> D-Ribulose 5-phosphate + CO2 + NADH + H+ (R10221, EC 1.1.1.343). Catalysed by 6-phosphogluconate dehydrogenase: gnd, gndA.
4. D-Ribulose 5-phosphate <=> D-Xylulose 5-phosphate. Reaction R01529 (rpe), as in step 4 of reaction sequence 1.
5. From the product of step 3: D-Ribulose 5-phosphate <=> D-Ribose 5-phosphate. Reaction R01056 (MF406_03710), as in step 5 of reaction sequence 1.
6. D-Ribose 5-phosphate + D-Xylulose 5-phosphate <=> Sedoheptulose 7-phosphate + D-Glyceraldehyde 3-phosphate. Reaction R01641 (tkt), as in step 3 of reaction sequence 1.
7. Sedoheptulose 7-phosphate + D-Glyceraldehyde 3-phosphate <=> D-Erythrose 4-phosphate + D-Fructose 6-phosphate. Reaction R08575 (tal), as in step 2 of reaction sequence 1.
8. D-Erythrose 4-phosphate + D-Xylulose 5-phosphate <=> D-Fructose 6-phosphate + D-Glyceraldehyde 3-phosphate. Reaction R01067 (tkt), as in step 1 of reaction sequence 1.
9. D-Fructose 6-phosphate <=> alpha-D-Glucose 6-phosphate. Reaction R13199.
10. alpha-D-Glucose 6-phosphate <=> beta-D-Glucose 6-phosphate. Reaction R02739.

[Reaction sequence 4 (genes listed for only part of it)]
1. D-Gluconic acid <=> 2-Dehydro-3-deoxy-D-gluconate. Reaction R01538.
2. 2-Dehydro-3-deoxy-D-gluconate <=> 2-Dehydro-3-deoxy-6-phospho-D-gluconate. ATP + 2-Dehydro-3-deoxy-D-gluconate <=> ADP + 2-Dehydro-3-deoxy-6-phospho-D-gluconate (R01541, EC 2.7.1.45). Catalysed by 2-dehydro-3-deoxygluconokinase: MF406_02010.
3. 2-Dehydro-3-deoxy-6-phospho-D-gluconate <=> D-Glyceraldehyde 3-phosphate + Pyruvate (R05605, EC 4.1.2.14). Catalysed by 2-dehydro-3-deoxyphosphogluconate aldolase / (4S)-4-hydroxy-2-oxoglutarate aldolase: eda (MF406_02005).
4. D-Glyceraldehyde 3-phosphate <=> 3-Phospho-D-glyceroyl phosphate. Reaction R01061 (gap), as in step 3 of reaction sequence 2.
5. 3-Phospho-D-glyceroyl phosphate <=> 3-Phospho-D-glycerate. Reaction R01512 (MF406_08370), as in step 2 of reaction sequence 2.

[Further reactions]
- Acetyl-CoA <=> Malonyl-CoA. ATP + Acetyl-CoA + HCO3- <=> ADP + Orthophosphate + Malonyl-CoA (R00742, EC 6.4.1.2). Catalysed by acetyl-CoA/propionyl-CoA/long-chain acyl-CoA carboxylase, biotin carboxylase, biotin carboxyl carrier protein: MF406_05385.
- Propanoyl-CoA <=> (S)-Methylmalonyl-CoA. ATP + Propanoyl-CoA + HCO3- <=> ADP + Orthophosphate + (S)-Methylmalonyl-CoA (R01859, EC 6.4.1.3). Catalysed by acetyl-CoA/propionyl-CoA/long-chain acyl-CoA carboxylase, biotin carboxylase, biotin carboxyl carrier protein: MF406_05385.
- Acetoacetyl-CoA <=> Acetyl-CoA. 2 Acetyl-CoA <=> CoA + Acetoacetyl-CoA (R00238, EC 2.3.1.9). Catalysed by acetyl-CoA C-acetyltransferase: MF406_17125.
- Acetaldehyde <=> Acetyl-CoA. Acetaldehyde + CoA + NAD+ <=> Acetyl-CoA + NADH + H+ (R00228, EC 1.2.1.10). Catalysed by acetaldehyde dehydrogenase / alcohol dehydrogenase: adhE (MF406_13670).
- Pyruvate <=> Phosphoenolpyruvate. ATP + Pyruvate + Orthophosphate <=> AMP + Phosphoenolpyruvate + Diphosphate (R00206, EC 2.7.9.1). Catalysed by pyruvate, orthophosphate dikinase: ppdK (MF406_16665).
- Oxaloacetate <=> (S)-Malate. (S)-Malate + NAD+ <=> Oxaloacetate + NADH + H+ (R00342, EC 1.1.1.37). Catalysed by malate dehydrogenase: MF406_15180.
- Succinate <=> Succinyl-CoA. ATP + Succinate + CoA <=> ADP + Orthophosphate + Succinyl-CoA (R00405, EC 6.2.1.5). Catalysed by succinyl-CoA synthetase alpha subunit: sucD (MF406_15270); succinyl-CoA synthetase beta subunit: sucC (MF406_15275).
- Isocitrate <=> cis-Aconitate. Isocitrate <=> cis-Aconitate + H2O (R01900, EC 4.2.1.3). Catalysed by aconitate hydratase A / 2-methylisocitrate dehydratase: MF406_10165.
- cis-Aconitate <=> Citrate. Citrate <=> cis-Aconitate + H2O (R01325, EC 4.2.1.3). Catalysed by aconitate hydratase A / 2-methylisocitrate dehydratase: MF406_10165.
- 2-Oxoglutarate <=> L-Glutamate. L-Glutamate + NADP+ + H2O <=> 2-Oxoglutarate + Ammonia + NADPH + H+ (R00248, EC 1.4.1.13, 1.4.1.4). Catalysed by glutamate dehydrogenase (NADP+): gdhA (MF406_17070); glutamate synthase (NADPH) large chain: gltB (MF406_08150).
- D-Glycerate <=> 2-Phospho-D-glycerate. D-Glycerate + ATP <=> 2-Phospho-D-glycerate + ADP (R08572, EC 2.7.1.165). Catalysed by glycerate 2-kinase: MF406_00885, MF406_04850.
- 2-Phospho-D-glycerate <=> Phosphoenolpyruvate. 2-Phospho-D-glycerate <=> Phosphoenolpyruvate + H2O (R00658, EC 4.2.1.11). Catalysed by enolase 1/2/3: eno (MF406_04890).
- Acetyl phosphate <=> Acetyl-CoA. Acetyl-CoA + Orthophosphate <=> CoA + Acetyl phosphate (R00230, EC 2.3.1.8). Catalysed by phosphate acetyltransferase: pta (MF406_15380).
- Acetate <=> Acetyl-CoA. ATP + Acetate + CoA <=> AMP + Diphosphate + Acetyl-CoA (R00235, EC 6.2.1.1). Catalysed by acetyl-CoA synthetase: acs (MF406_02875).
- Coenzyme F420-0 <=> Coenzyme F420-1. Coenzyme F420-0 + GTP + L-Glutamate <=> Coenzyme F420-1 + GDP + Orthophosphate (R09399, EC 6.3.2.31). Catalysed by dehydro coenzyme F420 reductase / coenzyme F420-0:L-glutamate ligase / coenzyme F420-1:gamma-L-glutamate ligase: cofE (MF406_06460).
- Coenzyme F420-1 <=> Coenzyme F420. Coenzyme F420-1 + GTP + L-Glutamate <=> Coenzyme F420 + GDP + Orthophosphate (R09400, EC 6.3.2.34). Catalysed by dehydro coenzyme F420 reductase / coenzyme F420-0:L-glutamate ligase / coenzyme F420-1:gamma-L-glutamate ligase: cofE.
- (2R)-3-Sulfolactate <=> 3-Sulfopyruvate. (2R)-3-Sulfolactate + NAD+ <=> 3-Sulfopyruvate + NADH + H+ (R07136, EC 1.1.1.37). Catalysed by malate dehydrogenase: MF406_15180.
- D-Galactonate <=> 2-Dehydro-3-deoxy-D-galactonate. D-Galactonate <=> 2-Dehydro-3-deoxy-D-galactonate + H2O (R03033, EC 4.2.1.6). Catalysed by galactonate dehydratase: dgoD (MF406_00665).
- 2-Hydroxy-5-carboxymethylmuconate semialdehyde <=> 5-Carboxymethyl-2-hydroxymuconate. 2-Hydroxy-5-carboxymethylmuconate semialdehyde + NAD+ + H2O <=> 5-Carboxymethyl-2-hydroxymuconate + NADH + H+ (R04418, EC 1.2.1.60). Catalysed by 5-carboxymethyl-2-hydroxymuconic-semialdehyde dehydrogenase: hpaE (MF406_15130).
- Sulfate <=> Adenylyl sulfate. ATP + Sulfate <=> Diphosphate + Adenylyl sulfate (R00529, EC 2.7.7.4). Catalysed by sulfate adenylyltransferase subunit 1: MF406_04835; sulfate adenylyltransferase subunit 2: cysD (MF406_04830); sulfate adenylyltransferase: cysC (MF406_04825).
- Nitrite <=> Nitrate. Nitrite + Acceptor + H2O <=> Nitrate + Reduced acceptor (R00798, EC 1.7.99.-). Catalysed by nitrate reductase / nitrite oxidoreductase, beta subunit: narH (MF406_16275); nitrate reductase gamma subunit: narI (MF406_16285).
- Nitrate <=> Nitrite. Nitrate + Hydroquinone <=> Nitrite + Quinone + H2O (R09497, EC 1.7.5.1). Catalysed by nitrate reductase / nitrite oxidoreductase, beta subunit: narH; nitrate reductase gamma subunit: narI.
- (Z)-But-2-ene-1,2,3-tricarboxylate <=> (2S,3R)-3-Hydroxybutane-1,2,3-tricarboxylate. (2S,3R)-3-Hydroxybutane-1,2,3-tricarboxylate <=> (Z)-But-2-ene-1,2,3-tricarboxylate + H2O (R04425, EC 4.2.1.99). Catalysed by aconitate hydratase A / 2-methylisocitrate dehydratase: MF406_10165.
- Ethylene glycol <=> Glycolaldehyde. Ethylene glycol + NAD+ <=> Glycolaldehyde + NADH + H+ (R01781, EC 1.1.1.77). Catalysed by lactaldehyde reductase: fucO (MF406_00750).
- Glycolate <=> Glyoxylate. Glycolate + Oxygen <=> Glyoxylate + Hydrogen peroxide (R00475, EC 1.1.3.15). Catalysed by glycolate dehydrogenase FAD-linked subunit: MF406_18445.
- Glycolate <=> Glyoxylate. Glycolate + Acceptor <=> Glyoxylate + Reduced acceptor (R00476, EC 1.1.99.14). Catalysed by glycolate dehydrogenase FAD-linked subunit: MF406_18445.
- Pyruvate <=> Phosphoenolpyruvate. ATP + Pyruvate <=> ADP + Phosphoenolpyruvate (R00200, EC 2.7.1.40). Catalysed by pyruvate kinase: pyk (MF406_08160).
- Dehydro coenzyme F420-0 <=> Coenzyme F420-0. Coenzyme F420-0 + FMN <=> Dehydro coenzyme F420-0 + Reduced FMN (R12720, EC 1.3.8.17). Catalysed by dehydro coenzyme F420 reductase / coenzyme F420-0:L-glutamate ligase / coenzyme F420-1:gamma-L-glutamate ligase: cofE.
- Pyruvate <=> Acetyl-CoA. Pyruvate + CoA + NAD+ <=> Acetyl-CoA + CO2 + NADH + H+ (R00209, EC 1.2.1.104). Catalysed by pyruvate dehydrogenase E1 component: aceE (MF406_10900); dihydrolipoyl dehydrogenase: lpdA (MF406_10535), lpdA (MF406_18210); pyruvate dehydrogenase E2 component (dihydrolipoyllysine-residue acetyltransferase): sucB (MF406_10540), sucB (MF406_18215).
- Pyruvate <=> Acetyl-CoA. Acetyl-CoA + Formate <=> CoA + Pyruvate (R00212, EC 2.3.1.54). Catalysed by formate C-acetyltransferase: pflB (MF406_10145).
- L-Glutamate <=> L-Glutamine. 2 L-Glutamate + NADP+ <=> L-Glutamine + 2-Oxoglutarate + NADPH + H+ (R00114, EC 1.4.1.13). Catalysed by glutamate synthase (NADPH) large chain: gltB.
- 2-Oxoglutarate <=> Succinyl-CoA. 2-Oxoglutarate + CoA + NAD+ <=> Succinyl-CoA + CO2 + NADH + H+ (R08549, EC 1.2.1.105). Catalysed by dihydrolipoyl dehydrogenase: lpdA.
- L-Glutamate <=> L-Glutamyl-tRNA(Glu). tRNA(Glu) + L-Glutamate + ATP <=> L-Glutamyl-tRNA(Glu) + Diphosphate + AMP (R05578, EC 6.1.1.17). Catalysed by glutamyl-tRNA synthetase: gltX (MF406_12990).
- 5-Aminolevulinate <=> Porphobilinogen. 2 5-Aminolevulinate <=> Porphobilinogen + 2 H2O (R00036, EC 4.2.1.24). Catalysed by porphobilinogen synthase: hemB (MF406_17940).
- Porphobilinogen <=> Hydroxymethylbilane. 4 Porphobilinogen + H2O <=> Hydroxymethylbilane + 4 Ammonia (R00084, EC 2.5.1.61). Catalysed by hydroxymethylbilane synthase: hemC (MF406_17930).
- Isocitrate <=> Glyoxylate. Isocitrate <=> Succinate + Glyoxylate (R00479, EC 4.1.3.1). Catalysed by isocitrate/methylisocitrate lyase: aceA (MF406_06020).
- 3-Phospho-D-glycerate <=> 3-Phosphonooxypyruvate. 3-Phospho-D-glycerate + NAD+ <=> 3-Phosphonooxypyruvate + NADH + H+ (R01513, EC 1.1.1.95). Catalysed by D-3-phosphoglycerate dehydrogenase / 2-oxoglutarate reductase: serA (MF406_06990).
- D-Fructose 6-phosphate <=> D-Erythrose 4-phosphate. D-Fructose 6-phosphate + Orthophosphate <=> Acetyl phosphate + D-Erythrose 4-phosphate + H2O (R00761, EC 4.1.2.22). Catalysed by xylulose-5-phosphate/fructose-6-phosphate phosphoketolase: MF406_09820.
- D-Fructose 6-phosphate <=> D-Fructose 1,6-bisphosphate. Diphosphate + D-Fructose 6-phosphate <=> Orthophosphate + D-Fructose 1,6-bisphosphate (R00764, EC 2.7.1.90). Catalysed by diphosphate-dependent phosphofructokinase: MF406_10375.
- L-Serine <=> O-Acetyl-L-serine. L-Serine + Acetyl-CoA <=> O-Acetyl-L-serine + CoA (R00586, EC 2.3.1.30). Catalysed by serine O-acetyltransferase: cysE (MF406_06350).
- Hydrogen sulfide + O-Acetyl-L-serine <=> Acetate + L-Cysteine. O-Acetyl-L-serine + Hydrogen sulfide <=> L-Cysteine + Acetate (R00897, EC 2.5.1.47). Catalysed by cysteine synthase: cysK (MF406_06355).
- L-Aspartate 4-semialdehyde <=> (2S,4S)-4-Hydroxy-2,3,4,5-tetrahydrodipicolinate. L-Aspartate 4-semialdehyde + Pyruvate <=> (2S,4S)-4-Hydroxy-2,3,4,5-tetrahydrodipicolinate + H2O (R10147, EC 4.3.3.7). Catalysed by 4-hydroxy-tetrahydrodipicolinate synthase: dapA (MF406_06805).
- Urate <=> 5-Hydroxyisourate. Urate + Oxygen + H2O <=> 5-Hydroxyisourate + Hydrogen peroxide (R02106, EC 1.7.3.3). Catalysed by urate oxidase: pucL (MF406_00925).
- 5-Hydroxyisourate <=> 5-Hydroxy-2-oxo-4-ureido-2,5-dihydro-1H-imidazole-5-carboxylate. 5-Hydroxyisourate + H2O <=> 5-Hydroxy-2-oxo-4-ureido-2,5-dihydro-1H-imidazole-5-carboxylate (R06601, EC 3.5.2.17). Catalysed by 5-hydroxyisourate hydrolase: uraH (MF406_00930).
- (S)-Allantoin <=> Allantoate. (S)-Allantoin + H2O <=> Allantoate (R02425, EC 3.5.2.5). Catalysed by allantoinase: allB (MF406_00880).
- Allantoate <=> (S)-Ureidoglycolate + Urea. Allantoate + H2O <=> (S)-Ureidoglycolate + Urea (R02422, EC 3.5.3.4). Catalysed by allantoicase: alc (MF406_00875).
- Ammonia <=> L-Glutamine. ATP + L-Glutamate + Ammonia <=> ADP + Orthophosphate + L-Glutamine (R00253, EC 6.3.1.2). Catalysed by glutamine synthetase: glnA (MF406_10590), glnA (MF406_10625), glnA (MF406_18285).
- 1,3,7-Trimethyluric acid <=> 3,6,8-Trimethylallantoin. 1,3,7-Trimethyluric acid + Oxygen + 2 H2O <=> 3,6,8-Trimethylallantoin + CO2 + Hydrogen peroxide (R07981, EC 1.7.3.3). Catalysed by urate oxidase: pucL.
- Acrylic acid <=> Acrylamide. Acrylic acid + Ammonia <=> Acrylamide + H2O (R05551, EC 3.5.1.4). Catalysed by amidase: MF406_17290.
- O-Succinyl-L-homoserine + Hydrogen sulfide <=> L-Homocysteine + Succinate (R01288, EC 2.5.1.48). Catalysed by cystathionine gamma-synthase: MF406_12910.
- O-Phospho-L-serine <=> L-Serine. O-Phospho-L-serine + H2O <=> L-Serine + Orthophosphate (R00582, EC 3.1.3.3). Catalysed by phosphoserine phosphatase: serB (MF406_07645).
- Ethanol <=> Acetaldehyde. Ethanol + NAD+ <=> Acetaldehyde + NADH + H+ (R00754, EC 1.1.1.1). Catalysed by acetaldehyde dehydrogenase / alcohol dehydrogenase: adhE.
- D-Fructose 1-phosphate <=> Glycerone phosphate. D-Fructose 1-phosphate <=> Glycerone phosphate + D-Glyceraldehyde (R02568, EC 4.1.2.13). Catalysed by fructose-bisphosphate aldolase, class II: MF406_02525.
- D-Glucose 1-phosphate <=> alpha-D-Glucose 6-phosphate (R00959, EC 5.4.2.2). Catalysed by phosphoglucomutase: pgm (MF406_02280).
- Butanal <=> Butanoyl-CoA. Butanal + CoA + NAD+ <=> Butanoyl-CoA + NADH + H+ (R01172, EC 1.2.1.10). Catalysed by acetaldehyde dehydrogenase / alcohol dehydrogenase: adhE.
- L-Homoserine <=> O-Phospho-L-homoserine. ATP + L-Homoserine <=> ADP + O-Phospho-L-homoserine (R01771, EC 2.7.1.39). Catalysed by homoserine kinase: thrB (MF406_13610).
- O-Phospho-L-homoserine <=> L-Threonine. O-Phospho-L-homoserine + H2O <=> L-Threonine + Orthophosphate (R01466, EC 4.2.3.1). Catalysed by threonine synthase: thrC (MF406_13615).
- L-Rhamnonate <=> 2-Dehydro-3-deoxy-L-rhamnonate. L-Rhamnonate <=> 2-Dehydro-3-deoxy-L-rhamnonate + H2O (R03774, EC 4.2.1.90). Catalysed by L-rhamnonate dehydratase: rhmD (MF406_15435).
- N-Succinyl-LL-2,6-diaminoheptanedioate <=> LL-2,6-Diaminoheptanedioate. N-Succinyl-LL-2,6-diaminoheptanedioate + H2O <=> Succinate + LL-2,6-Diaminoheptanedioate (R02734, EC 3.5.1.18). Catalysed by succinyl-diaminopimelate desuccinylase: dapE (MF406_14810).
- LL-2,6-Diaminoheptanedioate <=> meso-2,6-Diaminoheptanedioate (R02735, EC 5.1.1.7). Catalysed by diaminopimelate epimerase: dapF (MF406_06940).
- meso-2,6-Diaminoheptanedioate <=> L-Lysine. meso-2,6-Diaminoheptanedioate <=> L-Lysine + CO2 (R00451, EC 4.1.1.20). Catalysed by diaminopimelate decarboxylase: lysA (MF406_13625).
- D-Allose 6-phosphate <=> D-Allulose 6-phosphate (R09030, EC 5.3.1.6). Catalysed by ribose 5-phosphate isomerase B: MF406_03710.
- O-Phospho-L-serine <=> 3-Phosphonooxypyruvate. O-Phospho-L-serine + 2-Oxoglutarate <=> 3-Phosphonooxypyruvate + L-Glutamate (R04173, EC 2.6.1.52). Catalysed by phosphoserine aminotransferase: serC (MF406_03860).
- 2,3,4,5-Tetrahydrodipicolinate <=> (2S,4S)-4-Hydroxy-2,3,4,5-tetrahydrodipicolinate. 2,3,4,5-Tetrahydrodipicolinate + NAD+ + H2O <=> (2S,4S)-4-Hydroxy-2,3,4,5-tetrahydrodipicolinate + NADH + H+ (R04198, EC 1.17.1.8). Catalysed by 4-hydroxy-tetrahydrodipicolinate reductase: dapB (MF406_06795).
- 2,3,4,5-Tetrahydrodipicolinate <=> (2S,4S)-4-Hydroxy-2,3,4,5-tetrahydrodipicolinate. 2,3,4,5-Tetrahydrodipicolinate + NADP+ + H2O <=> (2S,4S)-4-Hydroxy-2,3,4,5-tetrahydrodipicolinate + NADPH + H+ (R04199, EC 1.17.1.8). Catalysed by 4-hydroxy-tetrahydrodipicolinate reductase: dapB.
- 2,3,4,5-Tetrahydrodipicolinate <=> N-Succinyl-2-L-amino-6-oxoheptanedioate. Succinyl-CoA + 2,3,4,5-Tetrahydrodipicolinate + H2O <=> CoA + N-Succinyl-2-L-amino-6-oxoheptanedioate (R04365, EC 2.3.1.117). Catalysed by 2,3,4,5-tetrahydropyridine-2,6-dicarboxylate N-succinyltransferase: dapD (MF406_05375).
- trans-3-Chloro-2-propene-1-ol <=> trans-3-Chloroallyl aldehyde. trans-3-Chloro-2-propene-1-ol + NAD+ <=> trans-3-Chloroallyl aldehyde + NADH + H+ (R05233, EC 1.1.1.1). Catalysed by acetaldehyde dehydrogenase / alcohol dehydrogenase: adhE.
- cis-3-Chloro-2-propene-1-ol <=> cis-3-Chloroallyl aldehyde. cis-3-Chloro-2-propene-1-ol + NAD+ <=> cis-3-Chloroallyl aldehyde + NADH + H+ (R05234, EC 1.1.1.1). Catalysed by acetaldehyde dehydrogenase / alcohol dehydrogenase: adhE.
- D-Mannonate <=> 2-Dehydro-3-deoxy-D-gluconate. D-Mannonate <=> 2-Dehydro-3-deoxy-D-gluconate + H2O (R05606, EC 4.2.1.8). Catalysed by mannonate dehydratase: MF406_06055.
- 1-Hydroxymethylnaphthalene <=> 1-Naphthaldehyde. 1-Hydroxymethylnaphthalene + NAD+ <=> 1-Naphthaldehyde + NADH + H+ (R06917, EC 1.1.1.1). Catalysed by acetaldehyde dehydrogenase / alcohol dehydrogenase: adhE.
- (2-Naphthyl)methanol <=> 2-Naphthaldehyde. (2-Naphthyl)methanol + NAD+ <=> 2-Naphthaldehyde + NADH + H+ (R06927, EC 1.1.1.1). Catalysed by acetaldehyde dehydrogenase / alcohol dehydrogenase: adhE.
- 2-Phenylacetamide <=> Phenylacetic acid. 2-Phenylacetamide + H2O <=> Phenylacetic acid + Ammonia (R02540, EC 3.5.1.4). Catalysed by amidase: MF406_17290.
- Benzamide <=> Benzoate. Benzamide + H2O <=> Benzoate + Ammonia (R05590, EC 3.5.1.4). Catalysed by amidase: MF406_17290.

[Other genes on the map]
- prpB (MF406_16675): methylisocitrate lyase [K03417; EC 4.1.3.30]

This pathway is Microbial metabolism in diverse environments - Georgenia sp. TF02-10.
KEGG pathway gew01120
Class: Pathway map

[Modules complete in this genome]
- Pentose phosphate pathway, non-oxidative phase, fructose-6P => ribose-5P (M00007)
- Phosphate acetyltransferase-acetate kinase pathway, acetyl-CoA => acetate (M00579)
- Methylcitrate cycle (M00982)
